NADH to cytochrome bd oxidase electron transfer II in an organism or community that the file does not name
Subsystem of azospira_genomic (mishakula-group/community_sampling), a genome-scale metabolic model of an organism or community that the file does not name. It holds 3 reactions and 7 genes.
The model file names no subsystems; reactions are grouped by the subsystem or pathway that their identifiers have in BiGG, VMH, KEGG or MetaCyc, so a group may be only a fragment of its pathway.

1. NADH:ubiquinone oxidoreductase (oryzae_rxn06108_oryzae_c0_oryzae_c), EC 7.1.1.2, 1.6.5.3
   H+0 [oryzae_c] + NADH0 [oryzae_c] + Q0 [oryzae_c] + 0.01 oryzae_rxn06108_oryzae_c0_oryzae_c lower bound [fraction_reaction] => NAD0 [oryzae_c] + QH20 [oryzae_c]
   Genes: ((oryzae_NC_016616_1_3242739_3241024 or oryzae_NC_016616_1_3262879_3261683) and oryzae_NC_016616_1_3254496_3253231 and oryzae_NC_016616_1_3259238_3258276) or oryzae_NC_016616_1_2000980_2002539

2. cytochrome oxidase bd (ubiquinol-8: 2 protons) (periplasm) (oryzae_rxn08288_c0), EC 7.1.1.7, 1.10.3.14
   2 H+0 [oryzae_c] + 0.5 O20 [oryzae_c] + Ubiquinol-80 [oryzae_c] + 0.01 oryzae_rxn08288_c0 upper bound [fraction_reaction] => H2O0 [oryzae_c] + 2 H+0 [oryzae_e] + Ubiquinone-80 [oryzae_c]
   Genes: oryzae_NC_016616_1_2016886_2018391 and oryzae_NC_016616_1_2018450_2019583

3. ubiquinol oxidase (oryzae_rxn12494_c0), EC 7.1.1.7, 1.10.3.14
   4 H+0 [oryzae_c] + O20 [oryzae_c] + 2 Ubiquinol-80 [oryzae_c] + 0.01 oryzae_rxn12494_c0 upper bound [fraction_reaction] => 2 H2O0 [oryzae_c] + 4 H+0 [oryzae_e] + 2 Ubiquinone-80 [oryzae_c]
   Genes: oryzae_NC_016616_1_2016886_2018391 and oryzae_NC_016616_1_2018450_2019583

Genes: oryzae_NC_016616_1_3242739_3241024, oryzae_NC_016616_1_3262879_3261683, oryzae_NC_016616_1_3254496_3253231, oryzae_NC_016616_1_3259238_3258276, oryzae_NC_016616_1_2000980_2002539, oryzae_NC_016616_1_2016886_2018391, oryzae_NC_016616_1_2018450_2019583